glutathione-peroxide redox reactions in an organism or community that the file does not name
Subsystem of filtered-Reactions.tbl (DriesClose/Validation-PaRMMoSaHN), a genome-scale metabolic model of an organism or community that the file does not name. It holds 5 reactions and 3 genes.

- NAD + 2 GSH <=> H+ + NADH + Oxidized glutathione in the cytosol. glutathione:NAD+ oxidoreductase (EC 1.8.1.7, 1.6.4.2), encoded by KDHFCO_00385 or KDHFCO_12095.
- 2 GSH + NADP <=> H+ + Oxidized glutathione + NADPH in the cytosol. glutathione:NADP+ oxidoreductase (EC 1.8.1.7, 1.6.4.2), encoded by KDHFCO_00385 or KDHFCO_12095.
- 2 GSH + H2O2 => 2 H2O + Oxidized glutathione in the cytosol. Glutathione:hydrogen-peroxide oxidoreductase (EC 1.11.1.9), encoded by KDHFCO_05710.
- 2 GSH + 5(S)-HPETE => H2O + Oxidized glutathione + 5-HETE in the cytosol. Glutathione: 5-HPETE oxidoreductase (EC 1.11.1.9), encoded by KDHFCO_05710.
- 2 GSH + 15(S)-HPETE => H2O + Oxidized glutathione + 15(S)-HETE in the cytosol. Glutathione: 15-HPETE oxidoreductase (EC 1.11.1.9), encoded by KDHFCO_05710.